Pathway: Phenylalanine metabolism - Acidovorax sp. DW039
KEGG pathway aciq00360
Organism: Acidovorax sp. DW039 (Prokaryotes > Bacteria > Betaproteobacteria > Acidovorax)
Projected from a reference pathway through KEGG orthologs, so not all of it need apply to this organism.
Class: Metabolism > Amino acid metabolism

Reactions
- trans-Cinnamate => cis-3-(3-Carboxyethenyl)-3,5-cyclohexadiene-1,2-diol. trans-Cinnamate + Oxygen + NADH + H+ <=> cis-3-(3-Carboxyethenyl)-3,5-cyclohexadiene-1,2-diol + NAD+ (R06783, EC 1.14.12.19). Catalysed by 3-phenylpropionate/trans-cinnamate dioxygenase ferredoxin reductase component: ACDW_45560.
- 5-Carboxy-2-pentenoyl-CoA => (3S)-3-Hydroxyadipyl-CoA. 5-Carboxy-2-pentenoyl-CoA + H2O <=> (3S)-3-Hydroxyadipyl-CoA (R06942, EC 4.2.1.17). Catalysed by enoyl-CoA hydratase: ACDW_12720, ACDW_43790.
- (3S)-3-Hydroxyadipyl-CoA => 3-Oxoadipyl-CoA. (3S)-3-Hydroxyadipyl-CoA + NAD+ <=> 3-Oxoadipyl-CoA + NADH + H+ (R06941, EC 1.1.1.157). Catalysed by 3-hydroxybutyryl-CoA dehydrogenase: ACDW_06240, ACDW_24950, ACDW_36360.
- Phenylpropanoate => cis-3-(Carboxy-ethyl)-3,5-cyclo-hexadiene-1,2-diol. Phenylpropanoate + Oxygen + NADH + H+ <=> cis-3-(Carboxy-ethyl)-3,5-cyclo-hexadiene-1,2-diol + NAD+ (R06782, EC 1.14.12.19). Catalysed by 3-phenylpropionate/trans-cinnamate dioxygenase ferredoxin reductase component: ACDW_45560.
- Phenylpyruvate <=> L-Phenylalanine. L-Phenylalanine + 2-Oxoglutarate <=> Phenylpyruvate + L-Glutamate (R00694, EC 2.6.1.1, 2.6.1.57, 2.6.1.9). Catalysed by aspartate aminotransferase: ACDW_33790; histidinol-phosphate aminotransferase: ACDW_26320, ACDW_35160; aromatic-amino-acid transaminase: ACDW_21760.
- D-Phenylalanine => Phenylpyruvate. D-Phenylalanine + H2O + Quinone <=> Phenylpyruvate + Ammonia + Hydroquinone (R01374, EC 1.4.5.1). Catalysed by D-amino-acid dehydrogenase: ACDW_02200, ACDW_30460.
- Phenylpyruvate => 2-Hydroxyphenylacetate. Phenylpyruvate + Oxygen <=> 2-Hydroxyphenylacetate + CO2 (R01372, EC 1.13.11.27). Catalysed by 4-hydroxyphenylpyruvate dioxygenase: hppD (ACDW_06960).
- 2-Phenylacetamide => Phenylacetic acid. 2-Phenylacetamide + H2O <=> Phenylacetic acid + Ammonia (R02540, EC 3.5.1.4). Catalysed by amidase: ACDW_21670.
- L-Phenylalanine => 2-Phenylacetamide. L-Phenylalanine + Oxygen <=> 2-Phenylacetamide + CO2 (R00698, EC 1.11.1.21). Catalysed by catalase-peroxidase: katG (ACDW_19090).
- L-Phenylalanine => L-Tyrosine. Tetrahydrobiopterin + L-Phenylalanine + Oxygen <=> Dihydrobiopterin + L-Tyrosine + H2O (R01795, EC 1.14.16.1). Catalysed by phenylalanine-4-hydroxylase: phhA (ACDW_06940).
